A KEGG organism pathway
Organism: Cellulomonas sp. ATA003 (Prokaryotes > Bacteria > Actinomycetota > Cellulomonas)
Genes are placed on KEGG's reference pathway by orthology. The organism may not use every step.
Only part of this genome's gene assignments is listed here.

## Reaction sequence 1 (genes listed for only part of it)
Step 1: D-Glucose 1-phosphate => dTDP-glucose. dTTP + D-Glucose 1-phosphate <=> Diphosphate + dTDP-glucose (R02328, EC 2.7.7.24). Catalysed by glucose-1-phosphate thymidylyltransferase: rfbA (REH70_03535).
Step 2: dTDP-glucose => dTDP-4-oxo-6-deoxy-D-glucose. dTDP-glucose <=> dTDP-4-oxo-6-deoxy-D-glucose + H2O (R06513, EC 4.2.1.46). Catalysed by dTDP-glucose 4,6-dehydratase: rfbB (REH70_03370).
Step 3: dTDP-4-oxo-6-deoxy-D-glucose => dTDP-4-dehydro-beta-L-rhamnose. Reaction R06514.
Step 4: dTDP-4-dehydro-beta-L-rhamnose => dTDP-L-rhamnose. dTDP-L-rhamnose + NADP+ <=> dTDP-4-dehydro-beta-L-rhamnose + NADPH + H+ (R02777, EC 1.1.1.133). Catalysed by dTDP-4-dehydrorhamnose reductase: rfbD (REH70_03530).

Name of this pathway: Polyketide sugar unit biosynthesis - Cellulomonas sp. ATA003
KEGG pathway cela00523
Class: Metabolism > Metabolism of terpenoids and polyketides
